2702.528 (emmamglass/bacterialvaginosis_interactions): Streptomycin biosynthesis
Organism: Gardnerella vaginalis
4 reactions and 5 genes.
The model file names no subsystems; reactions are grouped by the subsystem or pathway that their identifiers have in BiGG, VMH, KEGG or MetaCyc, so a group may be only a fragment of its pathway.
Identifiers like lor:AYI71_01845 are KEGG genes, often of other species, which seem to stand in for this genome's matching genes.

1. Dtdp-4-Dehydrorhamnose Reductase (rxn32259_c), EC 1.1.1.133
   dTDP-4-oxo-L-rhamnose + NADPH + H+ ⇌ dTDP-rhamnose + NADP  (cytosol)
   Genes: lor:AYI71_01845

2. Hexokinase (rxn34232_c), EC 2.7.1.1, 2.7.1.2
   ATP + D-Glucose ⇌ ADP + H+ + D-glucose-6-phosphate  (cytosol)
   Genes: gvh:HMPREF9231_0053 or lrt:LRI_0764

3. Dtdp-Glucose 4,6-Dehydratase (rxn33182_c), EC 4.2.1.46
   dTDPglucose → dTDP-4-oxo-6-deoxy-D-glucose + H2O  (cytosol)
   Genes: lrt:LRI_0890

4. Myo-Inositol-1(Or 4)-Monophosphatase (rxn28001_c), EC 3.1.3.25
   Inositol 3-phosphate + H2O → Phosphate + L-Inositol  (cytosol)
   Genes: lmu:LBLM1_07775

Genes: lor:AYI71_01845, gvh:HMPREF9231_0053, lrt:LRI_0764, lrt:LRI_0890, lmu:LBLM1_07775